One subsystem of Opt171101_1.gapfilled (migp11/consistency-analysis), a genome-scale metabolic model of an organism or community that the file does not name: 23 reactions and 13 genes.

1. ATP:AMP phosphotransferase, EC 2.7.4.3
   AMP + ATP <-> 2 ADP  (cytosol)
   Genes: peg.210

2. guanosine:orthophosphate ribosyltransferase, EC 2.4.2.1, 2.4.2.15
   Guanosine + Phosphate + H+ <-> Ribose 1-phosphate + Guanine  (cytosol)
   Genes: (peg.734) or (peg.738)

3. GMP:pyrophosphate phosphoribosyltransferase, EC 2.4.2.22, 2.4.2.7, 2.4.2.8
   Guanine + PRPP -> GMP + PPi  (cytosol)
   Genes: peg.11

4. NADH:guanosine-5'-phosphate oxidoreductase(deaminating), EC 1.6.6.8, 1.7.1.7
   NADPH + 2 H+ + GMP -> NADP + IMP + NH3  (cytosol)
   Genes: peg.1127

5. IMP:NAD+ oxidoreductase, EC 1.1.1.205
   H2O + IMP + NAD <-> NADH + XMP + H+  (cytosol)
   Genes: peg.2030

6. Xanthosine-5'-phosphate:L-glutamine amido-ligase (AMP-forming), EC 6.3.5.2
   H2O + L-Glutamine + ATP + XMP -> AMP + PPi + GMP + DL-Glutaminic acid + H+  (cytosol)
   Genes: peg.1299

7. ATP:inosine 5'-phosphotransferase, EC 2.7.1.73
   Guanosine + ATP <-> ADP + GMP  (cytosol)
   Genes: MODULAR_GAPFILLING

8. IMP:L-aspartate ligase (GDP-forming), EC 6.3.4.4
   GTP + IMP + L-Aspartate -> GDP + Adenylosuccinate + 2 H+ + Phosphate  (cytosol)
   Genes: peg.21

9. N6-(1,2-Dicarboxyethyl)AMP AMP-lyase, EC 4.3.2.2
   Adenylosuccinate -> Fumarate + AMP  (cytosol)
   Genes: peg.56

10. Adenosine:orthophosphate ribosyltransferase, EC 2.4.2.1
   Phosphate + H+ + Adenosine <-> Adenine + Ribose 1-phosphate  (cytosol)
   Genes: (peg.734) or (peg.738)

11. AMP:pyrophosphate phosphoribosyltransferase, EC 2.4.2.7, 2.4.2.8
   Adenine + PRPP -> PPi + AMP  (cytosol)
   Genes: peg.2061

12. Xanthosine:orthophosphate ribosyltransferase, EC 2.4.2.-, 2.4.2.1
   Xanthosine + H+ + Phosphate <-> XAN + Ribose 1-phosphate  (cytosol)
   Genes: (peg.734) or (peg.738)

13. XMP:pyrophosphate phosphoribosyltransferase, EC 2.4.2.22, 2.4.2.8
   PRPP + XAN -> XMP + PPi  (cytosol)
   Genes: peg.11

14. inosine:orthophosphate ribosyltransferase, EC 2.4.2.1, 2.4.2.15
   Inosine + H+ + Phosphate <-> Ribose 1-phosphate + HYXN  (cytosol)
   Genes: (peg.734) or (peg.738)

15. IMP:pyrophosphate phosphoribosyltransferase, EC 2.4.2.8
   PRPP + HYXN -> IMP + PPi  (cytosol)
   Genes: peg.11

16. Deoxyinosine:orthophosphate ribosyltransferase, EC 2.4.2.1, 2.4.2.4
   Deoxyinosine + H+ + Phosphate <-> deoxyribose-1-phosphate + HYXN  (cytosol)
   Genes: (peg.734) or (peg.738)

17. ATP:nucleoside-diphosphate phosphatransferase, EC 2.7.4.6
   GDP + ATP <-> ADP + GTP  (cytosol)
   Genes: peg.1773

18. ATP:nucleoside-diphosphate phosphatransferase, EC 2.7.4.6
   ATP + dGDP <-> dGTP + ADP  (cytosol)
   Genes: peg.1773

19. dGTP triphosphohydrolase, EC 3.1.5.1
   dGTP + H2O <-> Triphosphate + H+ + Deoxyguanosine  (cytosol)
   Genes: peg.2302

20. ATP:deoxyguanosine 5'-phosphotransferase, EC 2.7.1.113
   Deoxyguanosine + ATP <-> ADP + dGMP  (cytosol)
   Genes: MODULAR_GAPFILLING

21. adenylate kinase (Inorganic triphosphate)
   Triphosphate + AMP + H+ <-> PPi + ADP  (cytosol)
   Genes: peg.210

22. ATP:AMP phosphotransferase, EC 2.7.4.11, 2.7.4.3
   dAMP + ATP <-> ADP + dADP  (cytosol)
   Genes: peg.210

23. ATP:nucleoside-diphosphate phosphatransferase, EC 2.7.4.6
   ATP + dADP <-> ADP + dATP  (cytosol)
   Genes: peg.1773

Subsystem: Purine conversions